One subsystem of Pelethenecus_faecipullorum_corn_gapFilled_adapted (ParkinsonLab/Chicken_microbiome), a genome-scale metabolic model of an organism or community that the file does not name: 7 reactions and 7 genes.

- H+ + meso-2,6-Diaminopimelate => CO2 + L-Lysine in the cytosol. meso-2,6-diaminoheptanedioate carboxy-lyase (L-lysine-forming) (EC 4.1.1.20), encoded by k141_81_1919_3115.
- ATP + L-Aspartate <=> ADP + 4-Phospho-L-aspartate in the cytosol. ATP:L-aspartate 4-phosphotransferase (EC 2.7.2.4), encoded by k141_81_5890_7182.
- Phosphate + NADP + L-Aspartate4-semialdehyde <=> H+ + NADPH + 4-Phospho-L-aspartate in the cytosol. L-Aspartate-4-semialdehyde:NADP+ oxidoreductase (phosphorylating) (EC 1.2.1.11), encoded by k141_81_4881_5840.
- Pyruvate + L-Aspartate4-semialdehyde => H2O + H+ + (2S,4S)-4-Hydroxy-2,3,4,5-tetrahydrodipicolinate in the cytosol. L-Aspartate-4-semialdehyde hydro-lyase (adding pyruvate and cyclizing) (EC 4.3.3.7, 4.2.1.52), encoded by k141_67_7902_8711 or k141_81_3129_3971.
- H+ + NADH + (2S,4S)-4-Hydroxy-2,3,4,5-tetrahydrodipicolinate => H2O + NAD + tetrahydrodipicolinate in the cytosol. 2,3,4,5-Tetrahydrodipicolinate:NAD+ oxidoreductase (EC 1.17.1.8, 1.3.1.26), encoded by k141_90_38442_37414.
- H+ + NADPH + (2S,4S)-4-Hydroxy-2,3,4,5-tetrahydrodipicolinate => H2O + NADP + tetrahydrodipicolinate in the cytosol. 2,3,4,5-Tetrahydrodipicolinate:NADP+ oxidoreductase (EC 1.17.1.8, 1.3.1.26), encoded by k141_90_38442_37414.
- H2O + NADP + meso-2,6-Diaminopimelate <=> H+ + NH3 + NADPH + L-2-Amino-6-oxopimelate in the cytosol. meso-2,6-diaminoheptanedioate:NADP+ oxidoreductase (deaminating) (EC 1.4.1.16), encoded by k141_114_1258_281.

Genes: k141_81_1919_3115, k141_81_5890_7182, k141_81_4881_5840, k141_67_7902_8711, k141_81_3129_3971, k141_114_1258_281, k141_90_38442_37414

Subsystem: L-lysine biosynthesis III